AGORA2 Staphylococcus sp HGB0015: Reactions with no subsystem
Organism: Staphylococcus sp HGB0015
12 reactions and 17 genes.

1. ATP synthase (four protons for one ATP) (ATPS4r), EC 3.6.3.14
   ADP [cytosol] + 4 proton [extracellular space] + hydrogenphosphate [cytosol] <-> ATP [cytosol] + Water [cytosol] + 3 proton [cytosol]
   Genes: (HMPREF1208_RS11010 and HMPREF1208_RS11015 and HMPREF1208_RS11005 and HMPREF1208_RS11020 and HMPREF1208_RS11000) or HMPREF1208_RS10995 or HMPREF1208_RS10985 or HMPREF1208_RS10990

2. hydrogenase (ubiquinone-8: 2 protons) (HYD1), EC 1.12.99.6
   Hydrogen [cytosol] + 2 proton [cytosol] + Ubiquinone-8 [cytosol] -> 2 proton [extracellular space] + Ubiquinol-8 [cytosol]
   Genes: HMPREF1208_RS02395

3. NADH dehydrogenase (ubiquinone-8 ) (NADH5), EC 1.6.5.3
   proton + Nicotinamide adenine dinucleotide - reduced + Ubiquinone-8 -> Nicotinamide adenine dinucleotide + Ubiquinol-8  (cytosol)
   Genes: HMPREF1208_RS01645

4. NADH dehydrogenase (demethylmenaquinone-8 & 0 protons) (NADH9), EC 1.6.5.3
   2-Demethylmenaquinone 8 + proton + Nicotinamide adenine dinucleotide - reduced -> 2-Demethylmenaquinol 8 + Nicotinamide adenine dinucleotide  (cytosol)
   Genes: HMPREF1208_RS01645

5. Nitrate reductase (Ubiquinol-8) (NO3R1), EC 1.7.99.4
   2 proton [cytosol] + Nitrate [cytosol] + Ubiquinol-8 [cytosol] -> Water [cytosol] + 2 proton [extracellular space] + Nitrite [cytosol] + Ubiquinone-8 [cytosol]
   Genes: HMPREF1208_RS09640 and HMPREF1208_RS09630 and HMPREF1208_RS09635 and HMPREF1208_RS09625

6. nitrite Reductase (NADH) (NTRIR2x), EC 1.7.1.15
   5 proton + 3 Nicotinamide adenine dinucleotide - reduced + Nitrite -> 2 Water + 3 Nicotinamide adenine dinucleotide + Ammonium  (cytosol)
   Genes: HMPREF1208_RS09615 and HMPREF1208_RS09610

7. Nitrite reductase (NADP) (NTRIR2y), EC 1.7.1.4
   5 proton + 3 Nicotinamide adenine dinucleotide phosphate - reduced + Nitrite -> 2 Water + 3 Nicotinamide adenine dinucleotide phosphate + Ammonium  (cytosol)
   Genes: HMPREF1208_RS09610 or HMPREF1208_RS09615

8. polyphosphate kinase (PPK2)
   ATP + Diphosphate -> ADP + triphosphate(5-)  (cytosol)
   Genes: HMPREF1208_RS06005

9. polyphosphate kinase (PPKr)
   ATP + hydrogenphosphate <-> ADP + Diphosphate  (cytosol)
   Genes: HMPREF1208_RS06005

10. NADH dehydrogenase (menaquinone-8 & 0 protons) (NADH10), EC 1.6.5.3
   proton + Menaquinone 8 + Nicotinamide adenine dinucleotide - reduced -> Menaquinol 8 + Nicotinamide adenine dinucleotide  (cytosol)
   Genes: HMPREF1208_RS01645

11. Nitrate reductase (Menaquinol-8) (NO3R2), EC 1.7.99.4
   2 proton [cytosol] + Menaquinol 8 [cytosol] + Nitrate [cytosol] -> Water [cytosol] + 2 proton [extracellular space] + Menaquinone 8 [cytosol] + Nitrite [cytosol]
   Genes: HMPREF1208_RS09610 or (HMPREF1208_RS09640 and HMPREF1208_RS09635 and HMPREF1208_RS09630 and HMPREF1208_RS09625)

12. bio1
   0.0071953 10-Formyltetrahydrofolate + 0.0071953 2-Demethylmenaquinone 8 + 0.0071953 5-Methyltetrahydrofolate + 0.0071953 acyl carrier protein + 0.0030956 Peptidoglycan polymer (n subunits) + 0.0071953 Adenosylcobalamin + 0.26756 L-alanine + 0.0071953 S-Adenosyl-L-methionine + 0.1934 L-arginine + 0.14833 L-asparagine + 0.14833 L-aspartate + 41.2914 ATP + 0.0071953 Biotin + 0.0071953 calcium(2+) + 0.0071953 Chloride + 0.025117 cardiolipin (tetraoctadecanoyl, n-C18:0) + 0.0071953 Coenzyme A + 0.0071953 Co2+ + 0.026124 CTP + 0.0071953 Cu2+ + 0.056954 L-cysteine + 0.017094 dATP + 0.0097833 dCTP + 0.0097833 dGTP + DNA replication + 0.017094 dTTP + 0.0071953 Flavin adenine dinucleotide oxidized + 0.0071953 Fe2+ + 0.0071953 Fe3+ + 0.0071953 FMN + 0.261 L-glutamine + 0.261 L-glutamate + 0.40933 Glycine + 0.0030956 glycerol teichoic acid (n=45), linked, unsubstituted + 0.0030956 glycerol teichoic acid (n=45), linked, D-ala substituted + 0.0030956 glycerol teichoic acid (n=45), linked, glucose substituted + 0.0071953 Reduced glutathione + 0.042403 GTP + 41.257 proton + 0.081948 L-histidine + 0.27043 L-isoleucine + 0.0071953 potassium + 0.34746 L-leucine + 0.3237 L-lysine + 0.1135 L-methionine + 0.0071953 magnesium + 0.0071953 Mn2+ + 0.0071953 Menaquinone 8 + 0.0071953 Nicotinamide adenine dinucleotide + 0.0071953 Nicotinamide adenine dinucleotide phosphate + 0.025117 phosphatidylethanolamine (dioctadecanoyl, n-C18:0) + 0.025117 Phosphatidylglycerol (dioctadecanoyl, n-C18:0) + 0.17619 L-phenylalanine + 0.0071953 Protoheme + 0.16103 L-proline + Protein biosynthesis + 0.0071953 Putrescine + 0.0071953 Pyridoxal 5-phosphate + 0.0071953 Ubiquinone-8 + 0.0071953 Riboflavin + RNA transcription + 0.21675 L-serine + 0.0071953 Siroheme + 0.0071953 sulfate + 0.0071953 Spermidine + 0.0030956 Stearoyllipoteichoic acid (n=24), linked, unsubstituted + 0.0030956 Stearoyllipoteichoic acid (n=24), linked, N-acetyl-D-glucosamine + 0.0030956 Stearoyllipoteichoic acid (n=24), linked, D-alanine substituted + 0.0030956 Stearoyllipoteichoic acid (n=24), linked, glucose substituted + 0.0030956 minor teichoic acid (acetylgalactosamine glucose phosphate, n=30) + 0.001806 teichuronic acid (GlcA + GalNac, 45 repeating unit) + 0.0071953 5,6,7,8-Tetrahydrofolate + 0.0071953 Thiamine diphosphate + 0.18684 L-threonine + 0.054496 L-tryptophan + 0.11104 L-tyrosine + 0.0071953 UDP-N-acetyl-alpha-D-glucosamine(2-) + 0.0030956 Undecaprenyl diphosphate + 0.001806 UDP-D-glucuronate + 0.028225 UTP + 0.30772 L-valine + 0.0071953 Zinc -> 0.012382 Peptidoglycan polymer (n-1 subunits) + 41.257 ADP + 0.0071953 apoprotein + Produced biomass + 0.0071953 Cobinamide + 0.0071953 5,6-Dimethylbenzimidazole + 45.354 Water + 41.2498 hydrogenphosphate + 0.1849 Diphosphate  (cytosol)